One subsystem of AGORA2 Escherichia coli PA47, a genome-scale metabolic model of Escherichia coli PA47, version 2.01: 190 reactions and 31 genes (part 2 of 2).

98. anteisoheptadecanoyl-CDPdiacylglycerolsn-glycerol-3-phosphate 3-phosphatidyltransferase, EC 2.7.8.5
   CDP-1,2-dianteisoheptadecanoylglycerol (14-methyl-hexadecanoyl, anteiso-C17) + Glycerol 3-phosphate → CMP + H+ + Phosphatidylglycerophosphate (14-methyl-hexadecanoyl, anteiso-C17)  (cytosol)
   Genes: BC45_RS12580 or BC45_RS15220

99. anteisoheptadecanoyl-Phosphatidylglycerophosphate phosphohydrolase, EC 3.1.3.27
   H2O + Phosphatidylglycerophosphate (14-methyl-hexadecanoyl, anteiso-C17) → Phosphatidylglycerol (14-methyl-hexadecanoyl, anteiso-C17) + phosphate  (cytosol)
   Genes: BC45_RS20965 or BC45_RS15650

100. anteisoheptadecanoyl-CDPdiacylglycerol-serine O-phosphatidyltransferase, EC 2.7.8.8
   CDP-1,2-dianteisoheptadecanoylglycerol (14-methyl-hexadecanoyl, anteiso-C17) + L-serine → CMP + H+ + Phosphatidylserine (14-methyl-hexadecanoyl, anteiso-C17)  (cytosol)
   Genes: BC45_RS08795

101. anteisoheptadecanoyl-phosphatidylserine decarboxylase, EC 4.1.1.65
   H+ + Phosphatidylserine (14-methyl-hexadecanoyl, anteiso-C17) → CO2 + Phosphatidylethanolamine (14-methyl-hexadecanoyl, anteiso-C17)  (cytosol)
   Genes: BC45_RS07400

102. isotetradecanoyl-glycerol-3-phosphate O-acyltransferase, EC 2.3.1.15
   Glycerol 3-phosphate + H+ + fa1coa,Iso-C14:0 CoA Isotetradecanoyl-CoA → 1-isotetradecanoyl-sn-glycerol 3-phosphate (12-methyl-tridecanoyl, iso-C14) + CoA  (cytosol)
   Genes: BC45_RS02105 or (BC45_RS06840 and BC45_RS16880)

103. isotetradecanoyl-1-acylglycerol-3-phosphate O-acyltransferase, EC 2.3.1.51
   1-isotetradecanoyl-sn-glycerol 3-phosphate (12-methyl-tridecanoyl, iso-C14) + fa1coa,Iso-C14:0 CoA Isotetradecanoyl-CoA → CoA + H+ + 1,2-diisotetradecanoyl-sn-glycerol 3-phosphate (12-methyl-tridecanoyl, iso-C14)  (cytosol)
   Genes: BC45_RS07035

104. isotetradecanoyl-phosphatidate cytidylyltransferase, EC 2.7.7.41
   CTP + H+ + 1,2-diisotetradecanoyl-sn-glycerol 3-phosphate (12-methyl-tridecanoyl, iso-C14) → CDP-1,2-diisotetradecanoylglycerol (12-methyl-tridecanoyl, iso-C14) + Diphosphate  (cytosol)
   Genes: BC45_RS22305 or BC45_RS15215

105. isotetradecanoyl-CDPdiacylglycerolsn-glycerol-3-phosphate 3-phosphatidyltransferase, EC 2.7.8.5
   CDP-1,2-diisotetradecanoylglycerol (12-methyl-tridecanoyl, iso-C14) + Glycerol 3-phosphate → CMP + H+ + Phosphatidylglycerophosphate (12-methyltridecanoyl, iso-C14)  (cytosol)
   Genes: BC45_RS12580 or BC45_RS15220

106. isotetradecanoyl-Phosphatidylglycerophosphate phosphohydrolase, EC 3.1.3.27
   H2O + Phosphatidylglycerophosphate (12-methyltridecanoyl, iso-C14) → Phosphatidylglycerol (12-methyltridecanoyl, iso-C14) + phosphate  (cytosol)
   Genes: BC45_RS20965 or BC45_RS15650

107. isotetradecanoyl-CDPdiacylglycerol-serine O-phosphatidyltransferase, EC 2.7.8.8
   CDP-1,2-diisotetradecanoylglycerol (12-methyl-tridecanoyl, iso-C14) + L-serine → CMP + H+ + Phosphatidylserine (12-methyl-tridecanoyl, iso-C14)  (cytosol)
   Genes: BC45_RS08795

108. isotetradecanoyl-phosphatidylserine decarboxylase, EC 4.1.1.65
   H+ + Phosphatidylserine (12-methyl-tridecanoyl, iso-C14) → CO2 + Phosphatidylethanolamine (12-methyl-tridecanoyl, iso-C14)  (cytosol)
   Genes: BC45_RS07400

109. isopentadecanoyl-glycerol-3-phosphate O-acyltransferase, EC 2.3.1.15
   Glycerol 3-phosphate + H+ + fa3coa,Iso-C15:0 CoA Isopentadecanoyl-CoA → 1-isopentadecanoyl-sn-glycerol 3-phosphate (13-methyl-tetradecanoyl, iso-C15) + CoA  (cytosol)
   Genes: BC45_RS02105 or (BC45_RS16880 and BC45_RS06840)

110. isopentadecanoyl-1-acylglycerol-3-phosphate O-acyltransferase, EC 2.3.1.51
   1-isopentadecanoyl-sn-glycerol 3-phosphate (13-methyl-tetradecanoyl, iso-C15) + fa3coa,Iso-C15:0 CoA Isopentadecanoyl-CoA → CoA + H+ + 1,2-diisopentadecanoyl-sn-glycerol 3-phosphate (13-methyl-tetradecanoyl, iso-C15)  (cytosol)
   Genes: BC45_RS07035

111. isopentadecanoyl-phosphatidate cytidylyltransferase, EC 2.7.7.41
   CTP + H+ + 1,2-diisopentadecanoyl-sn-glycerol 3-phosphate (13-methyl-tetradecanoyl, iso-C15) → CDP-1,2-diisopentadecanoylglycerol (13-methyl-tetradecanoyl, iso-C15) + Diphosphate  (cytosol)
   Genes: BC45_RS22305 or BC45_RS15215

112. isopentadecanoyl-CDPdiacylglycerolsn-glycerol-3-phosphate 3-phosphatidyltransferase, EC 2.7.8.5
   CDP-1,2-diisopentadecanoylglycerol (13-methyl-tetradecanoyl, iso-C15) + Glycerol 3-phosphate → CMP + H+ + Phosphatidylglycerophosphate (13-methyltetradecanoyl, iso-C15)  (cytosol)
   Genes: BC45_RS12580 or BC45_RS15220

113. isopentadecanoyl-Phosphatidylglycerophosphate phosphohydrolase, EC 3.1.3.27
   H2O + Phosphatidylglycerophosphate (13-methyltetradecanoyl, iso-C15) → Phosphatidylglycerol (13-methyltetradecanoyl, iso-C15) + phosphate  (cytosol)
   Genes: BC45_RS20965 or BC45_RS15650

114. isopentadecanoyl-CDPdiacylglycerol-serine O-phosphatidyltransferase, EC 2.7.8.8
   CDP-1,2-diisopentadecanoylglycerol (13-methyl-tetradecanoyl, iso-C15) + L-serine → CMP + H+ + Phosphatidylserine (13-methyl-tetradecanoyl, iso-C15)  (cytosol)
   Genes: BC45_RS08795

115. isopentadecanoyl-phosphatidylserine decarboxylase, EC 4.1.1.65
   H+ + Phosphatidylserine (13-methyl-tetradecanoyl, iso-C15) → CO2 + Phosphatidylethanolamine (13-methyl-tetradecanoyl, iso-C15)  (cytosol)
   Genes: BC45_RS07400

116. isohexadecanoyl-glycerol-3-phosphate O-acyltransferase, EC 2.3.1.15
   Glycerol 3-phosphate + H+ + fa6coa,Iso-C16:0 CoA Isohexadecanoyl-CoA → 1-isohexadecanoyl-sn-glycerol 3-phosphate (14-methyl-pentadecanoyl, iso-C16) + CoA  (cytosol)
   Genes: BC45_RS02105 or (BC45_RS06840 and BC45_RS16880)

117. isohexadecanoyl-1-acylglycerol-3-phosphate O-acyltransferase, EC 2.3.1.51
   1-isohexadecanoyl-sn-glycerol 3-phosphate (14-methyl-pentadecanoyl, iso-C16) + fa6coa,Iso-C16:0 CoA Isohexadecanoyl-CoA → CoA + H+ + 1,2-diisohexadecanoyl-sn-glycerol 3-phosphate (14-methyl-pentadecanoyl, iso-C16)  (cytosol)
   Genes: BC45_RS07035

118. isohexadecanoyl-phosphatidate cytidylyltransferase, EC 2.7.7.41
   CTP + H+ + 1,2-diisohexadecanoyl-sn-glycerol 3-phosphate (14-methyl-pentadecanoyl, iso-C16) → CDP-1,2-diisohexadecanoylglycerol (14-methyl-pentadecanoyl, iso-C16) + Diphosphate  (cytosol)
   Genes: BC45_RS15215 or BC45_RS22305

119. isohexadecanoyl-CDPdiacylglycerolsn-glycerol-3-phosphate 3-phosphatidyltransferase, EC 2.7.8.5
   CDP-1,2-diisohexadecanoylglycerol (14-methyl-pentadecanoyl, iso-C16) + Glycerol 3-phosphate → CMP + H+ + Phosphatidylglycerophosphate (14-methylpentadecanoyl, iso-C16)  (cytosol)
   Genes: BC45_RS15220 or BC45_RS12580

120. isohexadecanoyl-Phosphatidylglycerophosphate phosphohydrolase, EC 3.1.3.27
   H2O + Phosphatidylglycerophosphate (14-methylpentadecanoyl, iso-C16) → Phosphatidylglycerol (14-methylpentadecanoyl, iso-C16) + phosphate  (cytosol)
   Genes: BC45_RS20965 or BC45_RS15650

121. isohexadecanoyl-CDPdiacylglycerol-serine O-phosphatidyltransferase, EC 2.7.8.8
   CDP-1,2-diisohexadecanoylglycerol (14-methyl-pentadecanoyl, iso-C16) + L-serine → CMP + H+ + Phosphatidylserine (14-methyl-pentadecanoyl, iso-C16)  (cytosol)
   Genes: BC45_RS08795

122. isohexadecanoyl-phosphatidylserine decarboxylase, EC 4.1.1.65
   H+ + Phosphatidylserine (14-methyl-pentadecanoyl, iso-C16) → CO2 + Phosphatidylethanolamine (14-methyl-pentadecanoyl, iso-C16)  (cytosol)
   Genes: BC45_RS07400

123. isoheptadecanoyl-glycerol-3-phosphate O-acyltransferase, EC 2.3.1.15
   Glycerol 3-phosphate + fa11coa, Iso-C17:0 CoA Isoheptadecanoyl-CoA → 1-isoheptadecanoyl-sn-glycerol 3-phosphate (15-methyl-hexadecanoyl, iso-C17) + CoA  (cytosol)
   Genes: BC45_RS02105 or (BC45_RS16880 and BC45_RS06840)

124. isoheptadecanoyl-1-acylglycerol-3-phosphate O-acyltransferase, EC 2.3.1.51
   1-isoheptadecanoyl-sn-glycerol 3-phosphate (15-methyl-hexadecanoyl, iso-C17) + fa11coa, Iso-C17:0 CoA Isoheptadecanoyl-CoA → CoA + 1,2-diisoheptadecanoyl-sn-glycerol 3-phosphate (15-methyl-hexadecanoyl, iso-C17)  (cytosol)
   Genes: BC45_RS07035

125. isoheptadecanoyl-phosphatidate cytidylyltransferase, EC 2.7.7.41
   CTP + H+ + 1,2-diisoheptadecanoyl-sn-glycerol 3-phosphate (15-methyl-hexadecanoyl, iso-C17) → CDP-1,2-diisoheptadecanoylglycerol (15-methyl-hexadecanoyl, iso-C17) + Diphosphate  (cytosol)
   Genes: BC45_RS22305 or BC45_RS15215

126. isoheptadecanoyl-CDPdiacylglycerolsn-glycerol-3-phosphate 3-phosphatidyltransferase, EC 2.7.8.5
   CDP-1,2-diisoheptadecanoylglycerol (15-methyl-hexadecanoyl, iso-C17) + Glycerol 3-phosphate → CMP + H+ + Phosphatidylglycerophosphate (15-methyl-hexadecanoyl, iso-C17)  (cytosol)
   Genes: BC45_RS12580 or BC45_RS15220

127. isoheptadecanoyl-Phosphatidylglycerophosphate phosphohydrolase, EC 3.1.3.27
   H2O + Phosphatidylglycerophosphate (15-methyl-hexadecanoyl, iso-C17) → Phosphatidylglycerol (15-methyl-hexadecanoyl, iso-C17) + phosphate  (cytosol)
   Genes: BC45_RS20965 or BC45_RS15650

128. isoheptadecanoyl-CDPdiacylglycerol-serine O-phosphatidyltransferase, EC 2.7.8.8
   CDP-1,2-diisoheptadecanoylglycerol (15-methyl-hexadecanoyl, iso-C17) + L-serine → CMP + H+ + Phosphatidylserine (15-methyl-hexadecanoyl, iso-C17)  (cytosol)
   Genes: BC45_RS08795

129. isoheptadecanoyl-phosphatidylserine decarboxylase, EC 4.1.1.65
   H+ + Phosphatidylserine (15-methyl-hexadecanoyl, iso-C17) → CO2 + Phosphatidylethanolamine (15-methyl-hexadecanoyl, iso-C17)  (cytosol)
   Genes: BC45_RS07400

130. Glycerol-3-Phosphate Dehydrogenase (NAD), EC 1.1.1.94
   Glycerol 3-phosphate + NAD+ ⇌ Dihydroxyacetone phosphate + H+ + NADH  (cytosol)
   Genes: BC45_RS04530

131. Alkaline Phosphatase, EC 3.1.3.1
   Dihydroxyacetone phosphate + H2O → glycerone + phosphate  (cytosol)
   Genes: BC45_RS21150

132. glycerol-3-phosphate dehydrogenase (NADP), EC 1.1.1.94
   Glycerol 3-phosphate + NADP+ → Dihydroxyacetone phosphate + H+ + NADPH  (cytosol)
   Genes: BC45_RS04530

133. glycerol-3-phosphate dehydrogenase (ubiquinone-8), EC 1.1.99.5
   Glycerol 3-phosphate + Ubiquinone-8 → Dihydroxyacetone phosphate + Ubiquinol-8  (cytosol)
   Genes: BC45_RS05240 or (BC45_RS10415 and BC45_RS10410)

134. glycerol-3-phosphate dehydrogenase (menaquinone-8), EC 1.1.99.5
   Glycerol 3-phosphate + Menaquinone 8 → Dihydroxyacetone phosphate + Menaquinol 8  (cytosol)
   Genes: BC45_RS05240 or (BC45_RS10415 and BC45_RS10410)

135. glycerol-3-phosphate dehydrogenase (demethylmenaquinone-8), EC 1.1.99.5
   2-Demethylmenaquinone 8 + Glycerol 3-phosphate → 2-Demethylmenaquinol 8 + Dihydroxyacetone phosphate  (cytosol)
   Genes: BC45_RS05240 or (BC45_RS10415 and BC45_RS10410)

136. glycerol 3 phosphate dehydrogenase FAD irreversible
   FAD + Glycerol 3-phosphate → Dihydroxyacetone phosphate + FADH2  (cytosol)
   Genes: BC45_RS10410 or BC45_RS05240 or BC45_RS10415

137. Phosphatidylserine syntase (n-C14:0), EC 2.7.8.8
   CDP-1,2-ditetradecanoylglycerol + L-serine → CMP + H+ + phosphatidylserine (ditetradecanoyl, n-C14:0)  (cytosol)
   Genes: BC45_RS08795

138. Phosphatidylserine decarboxylase (n-C14:0), EC 4.1.1.65
   H+ + phosphatidylserine (ditetradecanoyl, n-C14:0) → CO2 + phosphatidylethanolamine (ditetradecanoyl, n-C14:0)  (cytosol)
   Genes: BC45_RS07400

139. 6-carboxyhexanoate-CoA ligase, EC 6.2.1.14
   ATP + CoA + Pimelate → AMP + Pimeloyl-CoA + Diphosphate  (cytosol)

140. diacylglycerol kinase (n-C12:0), EC 2.7.1.107
   1,2-Diacyl-sn-glycerol (didodecanoyl, n-C12:0) + ATP → ADP + H+ + 1,2-didodecanoyl-sn-glycerol 3-phosphate  (cytosol)
   Genes: BC45_RS17535 or BC45_RS02100

141. diacylglycerol kinase (n-C14:0), EC 2.7.1.107
   1,2-Diacyl-sn-glycerol (ditetradecanoyl, n-C14:0) + ATP → ADP + H+ + 1,2-ditetradecanoyl-sn-glycerol 3-phosphate  (cytosol)
   Genes: BC45_RS02100 or BC45_RS17535

142. diacylglycerol kinase (n-C14:1), EC 2.7.1.107
   1,2-Diacyl-sn-glycerol (ditetradec-7-enoyl, n-C14:1) + ATP → ADP + H+ + 1,2-ditetradec-7-enoyl-sn-glycerol 3-phosphate  (cytosol)
   Genes: BC45_RS02100 or BC45_RS17535

143. diacylglycerol kinase (n-C16:0), EC 2.7.1.107
   1,2-Diacyl-sn-glycerol (dihexadecanoyl, n-C16:0) + ATP → ADP + H+ + 1,2-dihexadecanoyl-sn-glycerol 3-phosphate  (cytosol)
   Genes: BC45_RS02100 or BC45_RS17535

144. diacylglycerol kinase (n-C16:1), EC 2.7.1.107
   1,2-Diacyl-sn-glycerol (dihexadec-9-enoyl, n-C16:1) + ATP → ADP + H+ + 1,2-dihexadec-9-enoyl-sn-glycerol 3-phosphate  (cytosol)
   Genes: BC45_RS02100 or BC45_RS17535

145. diacylglycerol kinase (n-C18:0), EC 2.7.1.107
   1,2-Diacyl-sn-glycerol (dioctadecanoyl, n-C18:0) + ATP → ADP + H+ + 1,2-dioctadecanoyl-sn-glycerol 3-phosphate  (cytosol)
   Genes: BC45_RS02100 or BC45_RS17535

146. diacylglycerol kinase (n-C18:1), EC 2.7.1.107
   1,2-Diacyl-sn-glycerol (dioctadec-11-enoyl, n-C18:1) + ATP → ADP + H+ + 1,2-dioctadec-11-enoyl-sn-glycerol 3-phosphate  (cytosol)
   Genes: BC45_RS02100 or BC45_RS17535

147. Glycerophosphodiester Phosphodiesterase (Glycerophosphocholine), EC 3.1.4.2, 3.1.4.46
   sn-Glycero-3-phosphocholine + H2O → Choline + Glycerol 3-phosphate + H+  (cytosol)
   Genes: BC45_RS05115 or BC45_RS10425

148. anteisoheptadecanoyl-Diacylglycerol kinase, EC 2.7.1.107
   1,2-Dianteisoheptadecanoyl-sn-glycerol + ATP → ADP + H+ + 1,2-dianteisoheptadecanoyl-sn-glycerol 3-phosphate (14-methyl-hexadecanoyl, anteiso-C17)  (cytosol)
   Genes: BC45_RS17535 or BC45_RS02100

149. anteisopentadecanoyl-Diacylglycerol kinase, EC 2.7.1.107
   1,2-Dianteisopentadecanoyl-sn-glycerol + ATP → ADP + H+ + 1,2-dianteisopentadecanoyl-sn-glycerol 3-phosphate (12-methyl-tetradecanoyl, anteiso-C15)  (cytosol)
   Genes: BC45_RS17535 or BC45_RS02100

150. isoheptadecanoyl-Diacylglycerol kinase, EC 2.7.1.107
   1,2-Diisoheptadecanoyl-sn-glycerol + ATP → ADP + H+ + 1,2-diisoheptadecanoyl-sn-glycerol 3-phosphate (15-methyl-hexadecanoyl, iso-C17)  (cytosol)
   Genes: BC45_RS02100 or BC45_RS17535

151. isohexadecanoyl-Diacylglycerol kinase, EC 2.7.1.107
   1,2-Diisohexadecanoyl-sn-glycerol + ATP → ADP + H+ + 1,2-diisohexadecanoyl-sn-glycerol 3-phosphate (14-methyl-pentadecanoyl, iso-C16)  (cytosol)
   Genes: BC45_RS02100 or BC45_RS17535

152. isopentadecanoyl-Diacylglycerol kinase, EC 2.7.1.107
   1,2-Diisopentadecanoyl-sn-glycerol + ATP → ADP + H+ + 1,2-diisopentadecanoyl-sn-glycerol 3-phosphate (13-methyl-tetradecanoyl, iso-C15)  (cytosol)
   Genes: BC45_RS02100 or BC45_RS17535

153. isotetradecanoyl-Diacylglycerol kinase, EC 2.7.1.107
   1,2-Diisotetradecanoyl-sn-glycerol + ATP → ADP + H+ + 1,2-diisotetradecanoyl-sn-glycerol 3-phosphate (12-methyl-tridecanoyl, iso-C14)  (cytosol)
   Genes: BC45_RS02100 or BC45_RS17535

154. Lysophospholipase L1 (2-acylglycerophosphoethanolamine, n-C12:0), EC 3.1.1.5
   1-Acyl-sn-glycero-3-phosphoethanolamine (n-C12:0) + H2O → laurate + sn-Glycero-3-phosphoethanolamine + H+  (cytosol)
   Genes: BC45_RS03060

155. Glycerophosphodiester phosphodiesterase (Glycerophosphoethanolamine), EC 3.1.4.46
   sn-Glycero-3-phosphoethanolamine + H2O → Ethanolamine + Glycerol 3-phosphate + H+  (cytosol)
   Genes: BC45_RS05115 or BC45_RS10425

156. Lysophospholipase L1 (2-acylglycerophosphoethanolamine, n-C14:0), EC 3.1.1.5
   1-Acyl-sn-glycero-3-phosphoethanolamine (n-C14:0) + H2O → sn-Glycero-3-phosphoethanolamine + H+ + tetradecanoate (n-C14:0)  (cytosol)
   Genes: BC45_RS03060

157. Lysophospholipase L1 (2-acylglycerophosphoethanolamine, n-C14:1), EC 3.1.1.5
   1-Acyl-sn-glycero-3-phosphoethanolamine (n-C14:1) + H2O → sn-Glycero-3-phosphoethanolamine + H+ + tetradecenoate (n-C14:1)  (cytosol)
   Genes: BC45_RS03060

158. Lysophospholipase L1 (2-acylglycerophosphoethanolamine, n-C16:0), EC 3.1.1.5
   1-Acyl-sn-glycero-3-phosphoethanolamine (n-C16:0) + H2O → sn-Glycero-3-phosphoethanolamine + H+ + Hexadecanoate (n-C16:0)  (cytosol)
   Genes: BC45_RS03060

159. Lysophospholipase L1 (2-acylglycerophosphoethanolamine, n-C16:1), EC 3.1.1.5
   1-Acyl-sn-glycero-3-phosphoethanolamine (n-C16:1) + H2O → sn-Glycero-3-phosphoethanolamine + H+ + Hexadecenoate (n-C16:1)  (cytosol)
   Genes: BC45_RS03060

160. Lysophospholipase L1 (2-acylglycerophosphoethanolamine, n-C18:0), EC 3.1.1.5
   1-Acyl-sn-glycero-3-phosphoethanolamine (n-C18:0) + H2O → sn-Glycero-3-phosphoethanolamine + H+ + octadecanoate (n-C18:0)  (cytosol)
   Genes: BC45_RS03060

161. Lysophospholipase L1 (2-acylglycerophosphoethanolamine, n-C18:1), EC 3.1.1.5
   1-Acyl-sn-glycero-3-phosphoethanolamine (n-C18:1) + H2O → sn-Glycero-3-phosphoethanolamine + H+ + octadecenoate (n-C18:1)  (cytosol)
   Genes: BC45_RS03060

162. Lysophospholipase L1 (2-acylglycerophosphoglycerol, n-C12:0), EC 3.1.1.5
   1-Acyl-sn-glycero-3-phosphoglycerol (n-C12:0) + H2O → laurate + Glycerophosphoglycerol + H+  (cytosol)
   Genes: BC45_RS03060

163. Glycerophosphodiester phosphodiesterase (Glycerophosphoglycerol), EC 3.1.4.46
   Glycerophosphoglycerol + H2O → Glycerol 3-phosphate + Glycerol + H+  (cytosol)
   Genes: BC45_RS05115 or BC45_RS10425

164. Lysophospholipase L1 (2-acylglycerophosphoglycerol, n-C14:0), EC 3.1.1.5
   1-Acyl-sn-glycero-3-phosphoglycerol (n-C14:0) + H2O → Glycerophosphoglycerol + H+ + tetradecanoate (n-C14:0)  (cytosol)
   Genes: BC45_RS03060

165. Lysophospholipase L1 (2-acylglycerophosphoglycerol, n-C14:1), EC 3.1.1.5
   1-Acyl-sn-glycero-3-phosphoglycerol (n-C14:1) + H2O → Glycerophosphoglycerol + H+ + tetradecenoate (n-C14:1)  (cytosol)
   Genes: BC45_RS03060

166. Lysophospholipase L1 (2-acylglycerophosphoglycerol, n-C16:0), EC 3.1.1.5
   1-Acyl-sn-glycero-3-phosphoglycerol (n-C16:0) + H2O → Glycerophosphoglycerol + H+ + Hexadecanoate (n-C16:0)  (cytosol)
   Genes: BC45_RS03060

167. Lysophospholipase L1 (2-acylglycerophosphoglycerol, n-C16:1), EC 3.1.1.5
   1-Acyl-sn-glycero-3-phosphoglycerol (n-C16:1) + H2O → Glycerophosphoglycerol + H+ + Hexadecenoate (n-C16:1)  (cytosol)
   Genes: BC45_RS03060

168. Lysophospholipase L1 (2-acylglycerophosphoglycerol, n-C18:0), EC 3.1.1.5
   1-Acyl-sn-glycero-3-phosphoglycerol (n-C18:0) + H2O → Glycerophosphoglycerol + H+ + octadecanoate (n-C18:0)  (cytosol)
   Genes: BC45_RS03060

169. Lysophospholipase L1 (2-acylglycerophosphoglycerol, n-C18:1), EC 3.1.1.5
   1-Acyl-sn-glycero-3-phosphoglycerol (n-C18:1) + H2O → Glycerophosphoglycerol + H+ + octadecenoate (n-C18:1)  (cytosol)
   Genes: BC45_RS03060

170. Lysophospholipase L2 (2-acylglycerophosphotidate, n-C12:0), EC 3.1.1.5
   2-dodecanoyl-sn-glycerol 3-phosphate + H2O → laurate + Glycerol 3-phosphate + 2 H+  (cytosol)
   Genes: BC45_RS03060

171. Lysophospholipase L2 (2-acylglycerophosphotidate, n-C14:0), EC 3.1.1.5
   2-tetradecanoyl-sn-glycerol 3-phosphate + H2O → Glycerol 3-phosphate + 2 H+ + tetradecanoate (n-C14:0)  (cytosol)
   Genes: BC45_RS03060

172. Lysophospholipase L2 (2-acylglycerophosphotidate, n-C14:1), EC 3.1.1.5
   2-tetradec-7-enoyl-sn-glycerol 3-phosphate + H2O → Glycerol 3-phosphate + 2 H+ + tetradecenoate (n-C14:1)  (cytosol)
   Genes: BC45_RS03060

173. Lysophospholipase L2 (2-acylglycerophosphotidate, n-C16:0), EC 3.1.1.5
   2-hexadecanoyl-sn-glycerol 3-phosphate + H2O → Glycerol 3-phosphate + 2 H+ + Hexadecanoate (n-C16:0)  (cytosol)
   Genes: BC45_RS03060

174. Lysophospholipase L2 (2-acylglycerophosphotidate, n-C16:1), EC 3.1.1.5
   2-hexadec-9-enoyl-sn-glycerol 3-phosphate + H2O → Glycerol 3-phosphate + 2 H+ + Hexadecenoate (n-C16:1)  (cytosol)
   Genes: BC45_RS03060

175. Lysophospholipase L2 (2-acylglycerophosphotidate, n-C18:0), EC 3.1.1.5
   2-octadecanoyl-sn-glycerol 3-phosphate + H2O → Glycerol 3-phosphate + 2 H+ + octadecanoate (n-C18:0)  (cytosol)
   Genes: BC45_RS03060

176. Lysophospholipase L2 (2-acylglycerophosphotidate, n-C18:1), EC 3.1.1.5
   2-octadec-11-enoyl-sn-glycerol 3-phosphate + H2O → Glycerol 3-phosphate + 2 H+ + octadecenoate (n-C18:1)  (cytosol)
   Genes: BC45_RS03060

177. Lysophospholipase L2 (2-acylglycerophosphoethanolamine, n-C12:0), EC 3.1.1.5
   2-Acyl-sn-glycero-3-phosphoethanolamine (n-C12:0) + H2O → laurate + sn-Glycero-3-phosphoethanolamine + H+  (cytosol)
   Genes: BC45_RS03060

178. Lysophospholipase L2 (2-acylglycerophosphoethanolamine, n-C14:0), EC 3.1.1.5
   2-Acyl-sn-glycero-3-phosphoethanolamine (n-C14:0) + H2O → sn-Glycero-3-phosphoethanolamine + H+ + tetradecanoate (n-C14:0)  (cytosol)
   Genes: BC45_RS03060

179. Lysophospholipase L2 (2-acylglycerophosphoethanolamine, n-C14:1), EC 3.1.1.5
   2-Acyl-sn-glycero-3-phosphoethanolamine (n-C14:1) + H2O → sn-Glycero-3-phosphoethanolamine + H+ + tetradecenoate (n-C14:1)  (cytosol)
   Genes: BC45_RS03060

180. Lysophospholipase L2 (2-acylglycerophosphoethanolamine, n-C16:0), EC 3.1.1.5
   2-Acyl-sn-glycero-3-phosphoethanolamine (n-C16:0) + H2O → sn-Glycero-3-phosphoethanolamine + H+ + Hexadecanoate (n-C16:0)  (cytosol)
   Genes: BC45_RS03060

181. Lysophospholipase L2 (2-acylglycerophosphoethanolamine, n-C16:1), EC 3.1.1.5
   2-Acyl-sn-glycero-3-phosphoethanolamine (n-C16:1) + H2O → sn-Glycero-3-phosphoethanolamine + H+ + Hexadecenoate (n-C16:1)  (cytosol)
   Genes: BC45_RS03060

182. Lysophospholipase L2 (2-acylglycerophosphoethanolamine, n-C18:0), EC 3.1.1.5
   2-Acyl-sn-glycero-3-phosphoethanolamine (n-C18:0) + H2O → sn-Glycero-3-phosphoethanolamine + H+ + octadecanoate (n-C18:0)  (cytosol)
   Genes: BC45_RS03060

183. Lysophospholipase L2 (2-acylglycerophosphoethanolamine, n-C18:1), EC 3.1.1.5
   2-Acyl-sn-glycero-3-phosphoethanolamine (n-C18:1) + H2O → sn-Glycero-3-phosphoethanolamine + H+ + octadecenoate (n-C18:1)  (cytosol)
   Genes: BC45_RS03060

184. Lysophospholipase L2 (2-acylglycerophosphoglycerol, n-C12:0), EC 3.1.1.5
   2-Acyl-sn-glycero-3-phosphoglycerol (n-C12:0) + H2O → laurate + Glycerophosphoglycerol + H+  (cytosol)
   Genes: BC45_RS03060

185. Lysophospholipase L2 (2-acylglycerophosphoglycerol, n-C14:0), EC 3.1.1.5
   2-Acyl-sn-glycero-3-phosphoglycerol (n-C14:0) + H2O → Glycerophosphoglycerol + H+ + tetradecanoate (n-C14:0)  (cytosol)
   Genes: BC45_RS03060

186. Lysophospholipase L2 (2-acylglycerophosphoglycerol, n-C14:1), EC 3.1.1.5
   2-Acyl-sn-glycero-3-phosphoglycerol (n-C14:1) + H2O → Glycerophosphoglycerol + H+ + tetradecenoate (n-C14:1)  (cytosol)
   Genes: BC45_RS03060

187. Lysophospholipase L2 (2-acylglycerophosphoglycerol, n-C16:0), EC 3.1.1.5
   2-Acyl-sn-glycero-3-phosphoglycerol (n-C16:0) + H2O → Glycerophosphoglycerol + H+ + Hexadecanoate (n-C16:0)  (cytosol)
   Genes: BC45_RS03060

188. Lysophospholipase L2 (2-acylglycerophosphoglycerol, n-C16:1), EC 3.1.1.5
   2-Acyl-sn-glycero-3-phosphoglycerol (n-C16:1) + H2O → Glycerophosphoglycerol + H+ + Hexadecenoate (n-C16:1)  (cytosol)
   Genes: BC45_RS03060

189. Lysophospholipase L2 (2-acylglycerophosphoglycerol, n-C18:0), EC 3.1.1.5
   2-Acyl-sn-glycero-3-phosphoglycerol (n-C18:0) + H2O → Glycerophosphoglycerol + H+ + octadecanoate (n-C18:0)  (cytosol)
   Genes: BC45_RS03060

190. Lysophospholipase L2 (2-acylglycerophosphoglycerol, n-C18:1), EC 3.1.1.5
   2-Acyl-sn-glycero-3-phosphoglycerol (n-C18:1) + H2O → Glycerophosphoglycerol + H+ + octadecenoate (n-C18:1)  (cytosol)
   Genes: BC45_RS03060

Subsystem: Glycerophospholipid metabolism